recon3d_qflux_pre190612 (kemplab/FBA-pipeline): Phosphatidylinositol phosphate metabolism
Organism: Homo sapiens
60 reactions and 40 genes.

1. Glcn-Acylpi Mannosyltransferase, Endoplasmic Reticulum, EC 1.1.1.44
   0.1 Dolichyl Phosphate D-Mannose, Human Liver Homolog + Glucosaminyl-Acylphosphatidylinositol -> H+ + 0.1 Dolichyl Phosphate + Mannosyl-Glucosaminyl-Acylphosphatidylinositiol (H2)  (endoplasmic reticulum)
   Genes: (PIGX) and (PIGM)

2. H2 Phosphoethanolaminyl Transferase, Endoplasmic Reticulum, EC 3.5.4.16
   Mannosyl-Glucosaminyl-Acylphosphatidylinositiol (H2) + Phosphatidylethanolamine -> Diglyceride + Phosphoethanolaminyl-Mannosyl-Glucosylaminyl-Acylphosphatidylinositol (H5)  (endoplasmic reticulum)
   Genes: PIGN

3. H5 Mannosyltransferase, Endoplasmic Reticulum
   0.1 Dolichyl Phosphate D-Mannose, Human Liver Homolog + Phosphoethanolaminyl-Mannosyl-Glucosylaminyl-Acylphosphatidylinositol (H5) -> H+ + (Mannosyl),(Phosphoethanolaminyl)-Mannosyl-Glucosylaminyl-Acylphosphatidylinositol (B) + 0.1 Dolichyl Phosphate  (endoplasmic reticulum)
   Genes: PIGV

4. B Mannosyltransferase, Endoplasmic Reticulum, EC 1.3.1.24
   0.1 Dolichyl Phosphate D-Mannose, Human Liver Homolog + (Mannosyl),(Phosphoethanolaminyl)-Mannosyl-Glucosylaminyl-Acylphosphatidylinositol (B) -> H+ + 0.1 Dolichyl Phosphate + (Dimannosyl),(Phosphoethanolaminyl)-Mannosyl-Glucosylaminyl-Acylphosphatidylinositol (H6)  (endoplasmic reticulum)
   Genes: PIGB

5. H6 Phosphoethanolaminyl Transferase, Endoplasmic Reticulum
   (Dimannosyl),(Phosphoethanolaminyl)-Mannosyl-Glucosylaminyl-Acylphosphatidylinositol (H6) + Phosphatidylethanolamine -> Diglyceride + (Phosphoethanolaminyl-Dimannosyl),(Phosphoethanolaminyl)-Mannosyl-Glucosaminyl-Acylphosphatidylinositol (H7)  (endoplasmic reticulum)
   Genes: (PIGF) and (PIGO)

6. H7 Phosphoethanolaminyl Transferase, Endoplasmic Reticulum
   Phosphatidylethanolamine + (Phosphoethanolaminyl-Dimannosyl),(Phosphoethanolaminyl)-Mannosyl-Glucosaminyl-Acylphosphatidylinositol (H7) -> Diglyceride + Gpi Heparan Sulfate  (endoplasmic reticulum)
   Genes: (PIGF) and (PIGG)

7. H8 Mannosyltransferase, Endoplasmic Reticulum
   0.1 Dolichyl Phosphate D-Mannose, Human Liver Homolog + Gpi Heparan Sulfate -> H+ + 0.1 Dolichyl Phosphate + Mannosyl-3-(Phosphoethanolaminyl-Mannosyl)-Glucosaminyl-Acylphosphatidylinositol (M4A)  (endoplasmic reticulum)
   Genes: PIGZ

8. H8 Mannosyltransferase, Endoplasmic Reticulum
   0.1 Dolichyl Phosphate D-Mannose, Human Liver Homolog + Gpi Heparan Sulfate -> H+ + 0.1 Dolichyl Phosphate + (R)-3-Hydroxytetradecanoyl-ACP  (endoplasmic reticulum)
   Genes: PIGZ

9. H8 Transamidase, Endoplasmic Reticulum
   Gpi Heparan Sulfate + Glycophosphatidylinositol (Gpi)-Anchored Protein Precursor -> Glycophosphatidylinositol (Gpi) Signal Sequence (C-Terminal Peptide) + {[(Prot-PE-Man),(PE)-Man],[PE]}-Man-GlcN-AcylPI  (endoplasmic reticulum)
   Genes: (PIGK) and (PIGU) and (PIGT) and (GPAA1) and (PIGS)
   Note: EC 2.6.-.- NCD

10. Glycophosphatidylinositol (Gpi) Deacylase, Endoplasmic Reticulum
   H2O + {[(Prot-PE-Man),(PE)-Man],[PE]}-Man-GlcN-AcylPI -> H+ + Deacylated-Glycophosphatidylinositol (Gpi)-Anchored Protein + Hexadecanoate (N-C16:0)  (endoplasmic reticulum)
   Genes: PGAP1

11. H7 Mannosyltransferase, Endoplasmic Reticulum
   0.1 Dolichyl Phosphate D-Mannose, Human Liver Homolog + (Phosphoethanolaminyl-Dimannosyl),(Phosphoethanolaminyl)-Mannosyl-Glucosaminyl-Acylphosphatidylinositol (H7) -> H+ + 0.1 Dolichyl Phosphate + ({[(Mannosyl),(Phosphoethanolaminyl)]-Dimannosyl},{Phosphoethanolaminyl})-Mannosyl-Glucosaminyl-Acylphosphatidylinositol (M4B) (Mem2Emgacpail Heparan Sulfate)  (endoplasmic reticulum)
   Genes: PIGZ

12. M4B Phosphoethanolaminyl Transferase, Endoplasmic Reticulum
   Phosphatidylethanolamine + ({[(Mannosyl),(Phosphoethanolaminyl)]-Dimannosyl},{Phosphoethanolaminyl})-Mannosyl-Glucosaminyl-Acylphosphatidylinositol (M4B) (Mem2Emgacpail Heparan Sulfate) -> Diglyceride + Mannosyl-3-(Phosphoethanolaminyl-Mannosyl)-Glucosaminyl-Acylphosphatidylinositol (M4A))  (endoplasmic reticulum)
   Genes: (PIGF) and (PIGG)

13. M4A Transamidase, Endoplasmic Reticulum, EC 1.4.3.14
   Glycophosphatidylinositol (Gpi)-Anchored Protein Precursor + Mannosyl-3-(Phosphoethanolaminyl-Mannosyl)-Glucosaminyl-Acylphosphatidylinositol (M4A)) -> Glycophosphatidylinositol (Gpi) Signal Sequence (C-Terminal Peptide) + Mannosyl-3-(Phosphoethanolaminyl-Mannosyl)-Glucosaminyl-Acylphosphatidylinositol-Protein (M4A)  (endoplasmic reticulum)
   Genes: (PIGK) and (PIGU) and (GPAA1) and (PIGS)
   Note: EC 2.6.-.- NCD

14. M4B Transamidase, Endoplasmic Reticulum
   ({[(Mannosyl),(Phosphoethanolaminyl)]-Dimannosyl},{Phosphoethanolaminyl})-Mannosyl-Glucosaminyl-Acylphosphatidylinositol (M4B) (Mem2Emgacpail Heparan Sulfate) + Glycophosphatidylinositol (Gpi)-Anchored Protein Precursor -> Glycophosphatidylinositol (Gpi) Signal Sequence (C-Terminal Peptide) + ({[(mannosyl),(phosphoethanolaminyl)]-dimannosyl},{phosphoethanolaminyl})-mannosyl-glucosaminyl-acylphosphatidylinositol-Protein (M4B)  (endoplasmic reticulum)
   Genes: (PIGK) and (PIGU) and (PIGT) and (GPAA1) and (PIGS)
   Note: EC 2.6.-.- NCD

15. H7 Mannosyltransferase, Endoplasmic Reticulum
   0.1 Dolichyl Phosphate D-Mannose, Human Uterine Homolog + (Phosphoethanolaminyl-Dimannosyl),(Phosphoethanolaminyl)-Mannosyl-Glucosaminyl-Acylphosphatidylinositol (H7) -> H+ + 0.1 Dolichyl Phosphate + ({[(Mannosyl),(Phosphoethanolaminyl)]-Dimannosyl},{Phosphoethanolaminyl})-Mannosyl-Glucosaminyl-Acylphosphatidylinositol (M4B) (Mem2Emgacpail Heparan Sulfate)  (endoplasmic reticulum)
   Genes: PIGZ

16. H7' Transamidase, Endoplasmic Reticulum
   (Phosphoethanolaminyl-Dimannosyl),(Phosphoethanolaminyl)-Mannosyl-Glucosaminyl-Acylphosphatidylinositol (H7) + Glycophosphatidylinositol (Gpi)-Anchored Protein Precursor -> Glycophosphatidylinositol (Gpi) Signal Sequence (C-Terminal Peptide) + (Phosphoethanolaminyl-Dimannosyl),(Phosphoethanolaminyl)-Mannosyl-Glucosaminyl-Acylphosphatidylinositol  (endoplasmic reticulum)
   Genes: (PIGK) and (PIGU) and (PIGT) and (GPAA1) and (PIGS)
   Note: EC 2.6.-.- NCD

17. Glycophosphatidylinositol (Gpi) Deacylase, Endoplasmic Reticulum, EC 6.3.5.2
   H2O + (Phosphoethanolaminyl-Dimannosyl),(Phosphoethanolaminyl)-Mannosyl-Glucosaminyl-Acylphosphatidylinositol -> H+ + Deacylated-(Phosphoethanolaminyl-Dimannosyl),(Phosphoethanolaminyl)-Mannosyl-Glucosaminyl-Acylphosphatidylinositol + Hexadecanoate (N-C16:0)  (endoplasmic reticulum)
   Genes: PGAP1

18. H6 Mannosyltransferase, Endoplasmic Reticulum
   0.1 Dolichyl Phosphate D-Mannose, Human Liver Homolog + (Dimannosyl),(Phosphoethanolaminyl)-Mannosyl-Glucosylaminyl-Acylphosphatidylinositol (H6) -> H+ + 0.1 Dolichyl Phosphate + (Trimannosyl),(Phosphoethanolaminyl)-Mannosyl-Glucosaminyl-Acylphosphatidylinositol (M4C)  (endoplasmic reticulum)
   Genes: PIGZ

19. M4C Phosphoethanolaminyl Transferase, Endoplasmic Reticulum
   Phosphatidylethanolamine + (Trimannosyl),(Phosphoethanolaminyl)-Mannosyl-Glucosaminyl-Acylphosphatidylinositol (M4C) -> Diglyceride + ({[(Mannosyl),(Phosphoethanolaminyl)]-Dimannosyl},{Phosphoethanolaminyl})-Mannosyl-Glucosaminyl-Acylphosphatidylinositol (M4B) (Mem2Emgacpail Heparan Sulfate)  (endoplasmic reticulum)
   Genes: (PIGF) and (PIGO)

20. H6 Mannosyltransferase, Endoplasmic Reticulum
   (Dimannosyl),(Phosphoethanolaminyl)-Mannosyl-Glucosylaminyl-Acylphosphatidylinositol (H6) + 0.1 Dolichyl Phosphate D-Mannose, Human Uterine Homolog -> H+ + 0.1 Dolichyl Phosphate + (Trimannosyl),(Phosphoethanolaminyl)-Mannosyl-Glucosaminyl-Acylphosphatidylinositol (M4C)  (endoplasmic reticulum)
   Genes: PIGZ

21. B Mannosyltransferase, Endoplasmic Reticulum
   (Mannosyl),(Phosphoethanolaminyl)-Mannosyl-Glucosylaminyl-Acylphosphatidylinositol (B) + 0.1 Dolichyl Phosphate D-Mannose, Human Uterine Homolog -> H+ + (Dimannosyl),(Phosphoethanolaminyl)-Mannosyl-Glucosylaminyl-Acylphosphatidylinositol (H6) + 0.1 Dolichyl Phosphate  (endoplasmic reticulum)
   Genes: PIGB

22. H5 Mannosyltransferase, Endoplasmic Reticulum
   0.1 Dolichyl Phosphate D-Mannose, Human Uterine Homolog + Phosphoethanolaminyl-Mannosyl-Glucosylaminyl-Acylphosphatidylinositol (H5) -> H+ + (Mannosyl),(Phosphoethanolaminyl)-Mannosyl-Glucosylaminyl-Acylphosphatidylinositol (B) + 0.1 Dolichyl Phosphate  (endoplasmic reticulum)
   Genes: PIGV

23. H2 Mannosyltransferase, Endoplasmic Reticulum
   0.1 Dolichyl Phosphate D-Mannose, Human Liver Homolog + Mannosyl-Glucosaminyl-Acylphosphatidylinositiol (H2) -> H+ + 0.1 Dolichyl Phosphate + Dimannosyl-Glucosaminyl-Acylphosphatidylinositol (H3)  (endoplasmic reticulum)
   Genes: PIGV

24. H3 Phosphoethanolaminyl Transferase, Endoplasmic Reticulum
   Phosphatidylethanolamine + Dimannosyl-Glucosaminyl-Acylphosphatidylinositol (H3) -> (Mannosyl),(Phosphoethanolaminyl)-Mannosyl-Glucosylaminyl-Acylphosphatidylinositol (B) + Diglyceride  (endoplasmic reticulum)
   Genes: PIGN

25. H3 Mannosyltransferase, Endoplasmic Reticulum
   0.1 Dolichyl Phosphate D-Mannose, Human Liver Homolog + Dimannosyl-Glucosaminyl-Acylphosphatidylinositol (H3) -> H+ + 0.1 Dolichyl Phosphate + Trimannosyl-Glucosaminyl-Acylphosphatidylinositol (H4)  (endoplasmic reticulum)
   Genes: PIGB

26. H4 Phosphoethanolaminyl Transferase, Endoplasmic Reticulum
   Phosphatidylethanolamine + Trimannosyl-Glucosaminyl-Acylphosphatidylinositol (H4) -> Diglyceride + Phosphoethanolaminyl-Trimannosyl-Glucosaminyl-Acylphosphatidylinositol (H6)  (endoplasmic reticulum)
   Genes: (PIGF) and (PIGO)

27. H6' Phosphoethanolaminyl Transferase, Endoplasmic Reticulum
   Phosphatidylethanolamine + Phosphoethanolaminyl-Trimannosyl-Glucosaminyl-Acylphosphatidylinositol (H6) -> Diglyceride + (Phosphoethanolaminyl-Mannosyl),(Phosphoethanolaminyl)-Dimannosyl-Glucosaminyl-Acylphosphatidylinositol (H7)  (endoplasmic reticulum)
   Genes: (PIGF) and (PIGG)

28. H7' Phosphoethanolaminyl Transferase, Endoplasmic Reticulum
   Phosphatidylethanolamine + (Phosphoethanolaminyl-Mannosyl),(Phosphoethanolaminyl)-Dimannosyl-Glucosaminyl-Acylphosphatidylinositol (H7) -> Diglyceride + Gpi Heparan Sulfate  (endoplasmic reticulum)
   Genes: PIGN

29. H6' Phosphoethanolaminyl Transferase, Endoplasmic Reticulum
   Phosphatidylethanolamine + Phosphoethanolaminyl-Trimannosyl-Glucosaminyl-Acylphosphatidylinositol (H6) -> Diglyceride + (Phosphoethanolaminyl-Dimannosyl),(Phosphoethanolaminyl)-Mannosyl-Glucosaminyl-Acylphosphatidylinositol (H7)  (endoplasmic reticulum)
   Genes: PIGN

30. H4 Phosphoethanolaminyl Transferase, Endoplasmic Reticulum
   Phosphatidylethanolamine + Trimannosyl-Glucosaminyl-Acylphosphatidylinositol (H4) -> (Dimannosyl),(Phosphoethanolaminyl)-Mannosyl-Glucosylaminyl-Acylphosphatidylinositol (H6) + Diglyceride  (endoplasmic reticulum)
   Genes: PIGN

31. H3 Mannosyltransferase, Endoplasmic Reticulum
   0.1 Dolichyl Phosphate D-Mannose, Human Uterine Homolog + Dimannosyl-Glucosaminyl-Acylphosphatidylinositol (H3) -> H+ + 0.1 Dolichyl Phosphate + Trimannosyl-Glucosaminyl-Acylphosphatidylinositol (H4)  (endoplasmic reticulum)
   Genes: PIGB

32. H2 Mannosyltransferase, Endoplasmic Reticulum, EC 4.6.1.2
   0.1 Dolichyl Phosphate D-Mannose, Human Uterine Homolog + Mannosyl-Glucosaminyl-Acylphosphatidylinositiol (H2) -> H+ + 0.1 Dolichyl Phosphate + Dimannosyl-Glucosaminyl-Acylphosphatidylinositol (H3)  (endoplasmic reticulum)
   Genes: PIGV

33. Glcn-Acylpi Mannosyltransferase, Endoplasmic Reticulum, EC 1.1.1.44
   0.1 Dolichyl Phosphate D-Mannose, Human Uterine Homolog + Glucosaminyl-Acylphosphatidylinositol -> H+ + 0.1 Dolichyl Phosphate + Mannosyl-Glucosaminyl-Acylphosphatidylinositiol (H2)  (endoplasmic reticulum)
   Genes: (PIGX) and (PIGM)

34. 1-Phosphatidylinositol-4-Phosphate 5-Kinase, EC 2.7.1.68
   ATP + 1-Phosphatidyl-1D-Myo-Inositol -> H+ + ADP + 1-Phosphatidyl-1D-Myo-Inositol 5-Phosphate  (Golgi apparatus)
   Genes: (PIP5K1C) or (PIP5K1A) or (PIP5K1B)

35. 1-Phosphatidylinositol 4-Kinase, EC 2.7.1.67
   ATP + 1-Phosphatidyl-1D-Myo-Inositol 5-Phosphate -> H+ + ADP + Phosphatidylinositol 4,5-Bisphosphate  (Golgi apparatus)
   Genes: (PI4KA) or (PI4KB)

36. Phosphatidylinositol 3-Kinase, EC 2.7.1.137
   ATP + 1-Phosphatidyl-1D-Myo-Inositol 5-Phosphate -> H+ + ADP + 1-Phosphatidyl-1D-Myo-Inositol 3,5-Bisphosphate  (Golgi apparatus)
   Genes: (PIK3C2A) or (PIK3C2B) or (PIK3C2G)

37. 1-Phosphatidylinositol-4-Phosphate 5-Kinase, EC 2.7.1.68
   ATP + 1-Phosphatidyl-1D-Myo-Inositol 3,5-Bisphosphate -> H+ + ADP + 1-Phosphatidyl-1D-Myo-Inositol 3,4,5-Trisphosphate  (Golgi apparatus)
   Genes: (PIP5K1C) or (PIP5K1A) or (PIP5K1B)

38. Phosphatidylinositol-3,4-Bisphosphate 4-Phosphatase, EC 3.1.3.66
   H2O + Phosphatidylinositol 4,5-Bisphosphate <-> Orthophosphate + 1-Phosphatidyl-1D-Myo-Inositol 5-Phosphate  (nucleus)

39. Phosphatidylinositol-3,4,5-Trisphosphate 3-Phosphatase, EC 3.1.3.67
   H2O + 1-Phosphatidyl-1D-Myo-Inositol 5-Phosphate <-> 1-Phosphatidyl-1D-Myo-Inositol + Orthophosphate  (nucleus)

40. Phosphatidylinositol-3,4-Bisphosphate 4-Phosphatase, EC 3.1.3.66
   H2O + 1-Phosphatidyl-1D-Myo-Inositol 4-Phosphate <-> 1-Phosphatidyl-1D-Myo-Inositol + Orthophosphate  (nucleus)

41. Phosphatidylinositol 3-Kinase, EC 2.7.1.137
   ATP + 1-Phosphatidyl-1D-Myo-Inositol 5-Phosphate -> H+ + ADP + 1-Phosphatidyl-1D-Myo-Inositol 3,5-Bisphosphate  (nucleus)
   Genes: (PIK3C2A) or (PIK3C2B) or (PIK3C2G)

42. 1-Phosphatidylinositol-4-Phosphate 5-Kinase, EC 2.7.1.68
   ATP + 1-Phosphatidyl-1D-Myo-Inositol 3-Phosphate -> H+ + ADP + 1-Phosphatidyl-1D-Myo-Inositol 3,5-Bisphosphate  (Golgi apparatus)
   Genes: (PIP5K1C) or (PIP5K1A) or (PIP5K1B)

43. 1-Phosphatidylinositol-4-Phosphate 5-Kinase, EC 2.7.1.68
   ATP + 1-Phosphatidyl-1D-Myo-Inositol 3-Phosphate -> H+ + ADP + 1-Phosphatidyl-1D-Myo-Inositol 3,5-Bisphosphate  (nucleus)

44. 1-Phosphatidylinositol-4-Phosphate 5-Kinase, EC 2.7.1.68
   ATP + 1-Phosphatidyl-1D-Myo-Inositol 3-Phosphate -> ADP + H+ + 1-Phosphatidyl-1D-Myo-Inositol 3,5-Bisphosphate  (endoplasmic reticulum)
   Genes: (PIP4K2A) or (PIP4K2C) or (PIP4K2B)

45. 1-Phosphatidylinositol-4-Phosphate 5-Kinase, EC 2.7.1.68
   ATP + 1-Phosphatidyl-1D-Myo-Inositol 3,5-Bisphosphate -> ADP + H+ + 1-Phosphatidyl-1D-Myo-Inositol 3,4,5-Trisphosphate  (endoplasmic reticulum)
   Genes: (PIP4K2A) or (PIP4K2C) or (PIP4K2B)
   Note: IT - fixed proton

46. Phosphatidylinositol-3,4,5-Trisphosphate 3-Phosphatase, EC 3.1.3.67
   H2O + 1-Phosphatidyl-1D-Myo-Inositol 3,4,5-Trisphosphate <-> Orthophosphate + 1-Phosphatidyl-1D-Myo-Inositol 3,5-Bisphosphate  (endoplasmic reticulum)
   Genes: TPTE2
   Note: IT - fixed proton

47. Phosphatidylinositol-3,4,5-Trisphosphate 3-Phosphatase, EC 3.1.3.67
   H2O + 1-Phosphatidyl-1D-Myo-Inositol 3,4,5-Trisphosphate -> Orthophosphate + 1D-Myo-Inositol 3,4-Bisphosphate  (cytosol) Closed in the default model.

48. Phosphatidylinositol-3,4-Bisphosphate 4-Phosphatase, EC 3.1.3.66
   H2O + 1-Phosphatidyl-1D-Myo-Inositol 3,5-Bisphosphate <-> Orthophosphate + 1-Phosphatidyl-1D-Myo-Inositol 5-Phosphate  (cytosol)
   Genes: (MTMR3) or (MTMR2)
   Note: Recin 1 had irreversible version - PI35P3P - GPR from PI35P3P was added - May 2011 IT

49. RE3270C
   H2O + 1-Phosphatidyl-1D-Myo-Inositol 3-Phosphate <-> Orthophosphate + 1-Phosphatidyl-1D-Myo-Inositol  (cytosol)
   Note: IT - fixed proton

50. Phosphatidylinositol N-Acetylglucosaminyltransferase, EC 2.4.1.198
   1-Phosphatidyl-1D-Myo-Inositol + Uridine-5'-Diphosphate-N-Acetyl-Alpha-D-Glucosamine -> H+ + Uridine Diphosphate + 6-(N-Acetyl-Alpha-D-Glucosaminyl)-1-Phosphatidyl-1D-Myo-Inositol  (cytosol)
   Genes: (PIGP) and (PIGA) and (PIGC) and (PIGH) and (DPM2) and (PIGQ)

51. N-Acetylglucosaminylphosphatidylinositol Deacetylase, EC 3.5.1.89
   H2O + 6-(N-Acetyl-Alpha-D-Glucosaminyl)-1-Phosphatidyl-1D-Myo-Inositol -> Acetate + D-Glucosaminylphosphatidylinositol  (cytosol)
   Genes: PIGL

52. Glucosaminylphosphatidyl Inositol Acetyltransferase
   D-Glucosaminylphosphatidylinositol + Palmitoyl Coenzyme A (N-C16:0 Coenzyme A) -> CoA + Glucosaminyl-Acylphosphatidylinositol  (cytosol)
   Genes: PIGW
   Note: EC 2.3.-.- NCD

53. Phospholipase D, EC 3.1.4.4
   H2O + 1-Phosphatidyl-1D-Myo-Inositol <-> H+ + Phosphatidate + Myo-Inositol  (cytosol)
   Genes: PLD2

54. Phospholipase D, EC 3.1.4.4
   H2O + 1-Phosphatidyl-1D-Myo-Inositol <-> H+ + Phosphatidate + Myo-Inositol  (Golgi apparatus)
   Genes: PLD1
   Note: IT - changed to 1 h[c]

55. 1-Phosphatidylinositol-4-Phosphate 5-Kinase, EC 2.7.1.68
   ATP + 1-Phosphatidyl-1D-Myo-Inositol -> ADP + H+ + 1-Phosphatidyl-1D-Myo-Inositol 5-Phosphate  (endoplasmic reticulum)
   Genes: (PIP4K2A) or (PIP4K2C) or (PIP4K2B)

56. Phosphatidylinositol-3,4,5-Trisphosphate 3-Phosphatase, EC 3.1.3.67
   H2O + 1-Phosphatidyl-1D-Myo-Inositol 5-Phosphate <-> Orthophosphate + 1-Phosphatidyl-1D-Myo-Inositol  (endoplasmic reticulum)
   Genes: TPTE2

57. Phospholipase D, EC 3.1.4.4
   H2O + 1-Phosphatidyl-1D-Myo-Inositol <-> H+ + Phosphatidate + Myo-Inositol  (endoplasmic reticulum)
   Genes: PLD1

58. Phosphatidylinositol 3-Kinase, EC 2.7.1.137
   ATP + 1-Phosphatidyl-1D-Myo-Inositol 5-Phosphate -> ADP + H+ + Phosphatidylinositol 4,5-Bisphosphate  (endoplasmic reticulum)
   Genes: (PI4KA) or (PI4KB)

59. Phosphatidylinositol-3,4-Bisphosphate 4-Phosphatase, EC 3.1.3.66
   H2O + Phosphatidylinositol 4,5-Bisphosphate <-> Orthophosphate + 1-Phosphatidyl-1D-Myo-Inositol 5-Phosphate  (mitochondrion)
   Genes: OXSM

60. 1-Phosphatidylinositol 4-Kinase, EC 2.7.1.67
   ATP + 1-Phosphatidyl-1D-Myo-Inositol 5-Phosphate -> H+ + ADP + Phosphatidylinositol 4,5-Bisphosphate  (mitochondrion)
   Genes: (PI4KA) or (PI4KB)

Genes: PIGL, PIGB, PIGW, PGAP1, PIGX, PIGM, PIGN, PIGV, PIGF, PIGO, PIGG, PIGZ, PIGK, PIGU, PIGT, GPAA1, PIGS, PIGP, PIGA, PIGC, PIGH, DPM2, PIGQ, PIP5K1C, PIP5K1A, PIP5K1B, PIP4K2A, PIP4K2C, PIP4K2B, OXSM, TPTE2, PI4KA, PI4KB, PIK3C2A, PIK3C2B, PIK3C2G, MTMR3, MTMR2, PLD2, PLD1